. (ModelSEED/MicrobiomeNotebooks): Valine, leucine and isoleucine degradation
Organism: Faecalibacterium prausnitzii
7 reactions and 4 genes.
The model file names no subsystems; reactions are grouped by the subsystem or pathway that their identifiers have in BiGG, VMH, KEGG or MetaCyc, so a group may be only a fragment of its pathway.

1. Propanoyl-CoA:carbon-dioxide ligase (ADP-forming), EC 6.4.1.3
   ATP + Propionyl-CoA + H2CO3 => ADP + Phosphate + H+ + D-methylmalonyl-CoA  (cytosol)
   Genes: FNMBCG_06810

2. L-Isoleucine:2-oxoglutarate aminotransferase, EC 2.6.1.42
   2-Oxoglutarate + L-Isoleucine <=> L-Glutamate + 3MOP  (cytosol)
   Genes: FNMBCG_00290

3. L-Valine:2-oxoglutarate aminotransferase, EC 2.6.1.42, 2.6.1.6
   2-Oxoglutarate + L-Valine <=> L-Glutamate + 3-Methyl-2-oxobutanoate  (cytosol)
   Genes: FNMBCG_00290

4. L-Leucine:2-oxoglutarate aminotransferase, EC 2.6.1.42, 2.6.1.6, 2.6.1.67
   2-Oxoglutarate + L-Leucine <=> L-Glutamate + 4MOP  (cytosol)
   Genes: FNMBCG_00290

5. (S)-3-Hydroxyisobutyryl-CoA hydro-lyase, EC 4.2.1.17
   H2O + Methacrylyl-CoA <=> (S)-3-Hydroxyisobutyryl-CoA  (cytosol)
   Genes: FNMBCG_06990

6. (2S,3S)-3-Hydroxy-2-methylbutanoyl-CoA hydro-liase, EC 4.2.1.17
   2-methyl-3-hydroxy-butyryl-CoA <=> H2O + Tiglyl-CoA  (cytosol)
   Genes: FNMBCG_06990

7. acetyl-CoA:propanoyl-CoA 2-C-acetyltransferase, EC 2.3.1.16, 2.3.1.9
   Acetyl-CoA + Propionyl-CoA <=> CoA + 2-Methylacetoacetyl-CoA  (cytosol)
   Genes: FNMBCG_06985

Genes: FNMBCG_06810, FNMBCG_00290, FNMBCG_06990, FNMBCG_06985